Path2Models BMID000000142277: Valine, leucine and isoleucine degradation
Organism: Lactococcus lactis subsp. cremoris UC509.9
12 reactions and 8 genes.
The model assigns no subsystems; reactions are grouped by the KEGG pathway of their KEGG reaction, so a group may be only a fragment of its pathway. Arrows are two-way because the pipeline did not curate directions.

1. acetyl-CoA:acetoacetyl-CoA C-acetyltransferase (thioester-hydrolysing, carboxymethyl-forming), EC 2.3.3.10, 4.1.3.5
   H(+) + CoA + (3S)-3-hydroxy-3-methylglutaryl-CoA(5-) ⇌ acetoacetyl-CoA(4-) + H2O + acetyl-CoA(4-)  (intracellular)
   Genes: uc509_1527
   KEGG R01978

2. Acetyl-CoA:acetyl-CoA C-acetyltransferase, EC 2.3.1.16, 2.3.1.9
   CoA + acetoacetyl-CoA(4-) ⇌ 2 acetyl-CoA(4-)  (intracellular)
   Genes: uc509_1526
   KEGG R00238

3. L-Isoleucine:oxygen oxidoreductase (deaminating), EC 1.4.3.2
   H2O + L-isoleucine zwitterion + dioxygen ⇌ NH4(+) + hydrogen peroxide + (S)-3-methyl-2-oxovalerate  (intracellular)
   Genes: uc509_1303
   KEGG R02197

4. L-Isoleucine:2-oxoglutarate aminotransferase, EC 2.6.1.42, 2.6.1.67
   2-oxoglutarate + L-isoleucine zwitterion ⇌ (S)-3-methyl-2-oxovalerate + L-glutamate  (intracellular)
   Genes: uc509_1303
   KEGG R02199

5. R07603, EC 1.2.4.4
   2 H(+) + (S)-3-methyl-2-oxovalerate + Thiamine diphosphate ⇌ CO(2) + 2-Methyl-1-hydroxybutyl-TPP  (intracellular)
   Genes: uc509_0031
   KEGG R07603

6. R07604, EC 1.2.4.4
   H(+) + [Dihydrolipoyllysine-residue (2-methylpropanoyl)transferase] S-(2-methylbutanoyl)dihydrolipoyllysine + Thiamine diphosphate ⇌ 2-Methyl-1-hydroxybutyl-TPP + Enzyme N6-(lipoyl)lysine  (intracellular)
   Genes: uc509_0031
   KEGG R07604

7. enzyme N6-(dihydrolipoyl)lysine:NAD+ oxidoreductase, EC 1.8.1.4
   H(+) + NADH(2-) + Enzyme N6-(lipoyl)lysine ⇌ dihydrolipoylprotein + NAD(+)  (intracellular)
   Genes: uc509_0031 or uc509_0032 or uc509_0033 or uc509_0034
   KEGG R07618

8. (S)-2-methylbutanoyl-CoA:enzyme N6-(dihydrolipoyl)lysine S-(2-methylbutanoyl)transferase, EC 2.3.1.168
   dihydrolipoylprotein + 2-methylbutanoyl-CoA ⇌ CoA + [Dihydrolipoyllysine-residue (2-methylpropanoyl)transferase] S-(2-methylbutanoyl)dihydrolipoyllysine  (intracellular)
   Genes: uc509_0031
   KEGG R03174

9. L-leucine:NAD+ oxidoreductase (deaminating), EC 1.4.1.9
   H(+) + NADH(2-) + NH4(+) + 4-methyl-2-oxopentanoate ⇌ L-leucine zwitterion + H2O + NAD(+)  (intracellular)
   Genes: uc509_1303
   KEGG R01088

10. L-Leucine:2-oxoglutarate aminotransferase, EC 2.6.1.42, 2.6.1.6, 2.6.1.67
   4-methyl-2-oxopentanoate + L-glutamate ⇌ L-leucine zwitterion + 2-oxoglutarate  (intracellular)
   Genes: uc509_1303
   KEGG R01090

11. L-Valine:2-oxoglutarate aminotransferase, EC 2.6.1.42, 2.6.1.6
   3-methyl-2-oxobutanoate + L-glutamate ⇌ L-valine zwitterion + 2-oxoglutarate  (intracellular)
   Genes: uc509_1303 or uc509_0153
   KEGG R01214

12. L-Valine:NAD+ oxidoreductase(deaminating), EC 1.4.1.23, 1.4.1.9
   H(+) + NADH(2-) + NH4(+) + 3-methyl-2-oxobutanoate ⇌ L-valine zwitterion + H2O + NAD(+)  (intracellular)
   Genes: uc509_0153 or uc509_1303
   KEGG R01434

Genes: uc509_0031, uc509_0032, uc509_0033, uc509_0034, uc509_1526, uc509_1527, uc509_1303, uc509_0153